One subsystem of testModelManipulation (opencobra/cobratoolbox), a genome-scale metabolic model of Escherichia coli str. K-12 substr. MG1655: 152 reactions and 115 genes.

1. Acyl-carrier protein synthase, EC 2.7.8.7
   Apoprotein + CoA → ACP + H+ + Adenosine 3',5'-bisphosphate  (cytosol)
   Genes: acpS [b2563]

2. 4-amino-4-deoxychorismate synthase, EC 2.6.1.85
   Chorismate + gln-L → 4-amino-4-deoxychorismate + glu-L  (cytosol)
   Genes: pabA [b3360] and pabB [b1812]

3. 4-aminobenzoate synthase, EC 4.1.3.38
   4-amino-4-deoxychorismate → 4-Aminobenzoate + H+ + Pyruvate  (cytosol)
   Genes: pabC [b1096]

4. Dihydropteroate synthase, EC 2.5.1.15
   4-Aminobenzoate + 6-hydroxymethyl-dihydropterin pyrophosphate → Dihydropteroate + H+ + Diphosphate  (cytosol)
   Genes: folP [b3177]

5. Dihydrofolate synthase, EC 6.3.2.12, 6.3.2.17
   ATP C10H12N5O13P3 + Dihydropteroate + glu-L → ADP C10H12N5O10P2 + 7,8-Dihydrofolate + Phosphate  (cytosol)
   Genes: folC [b2315]

6. Dihydrofolate reductase, EC 1.5.1.3
   7,8-Dihydrofolate + H+ + NADPH → NADP+ + 5,6,7,8-Tetrahydrofolate  (cytosol)
   Genes: folA [b0048]

7. Dihydrofolate reductase, EC 1.5.1.3
   NADP+ + 5,6,7,8-Tetrahydrofolate → 7,8-Dihydrofolate + H+ + NADPH  (cytosol)
   Genes: folA [b0048]

8. 1-deoxy-D-xylulose 5-phosphate synthase, EC 2.2.1.7
   Glyceraldehyde 3-phosphate + H+ + Pyruvate → CO2 + 1-deoxy-D-xylulose 5-phosphate  (cytosol)
   Genes: dxs [b0420]

9. 1-deoxy-D-xylulose reductoisomerase, EC 1.1.1.267
   1-deoxy-D-xylulose 5-phosphate + H+ + NADPH → 2-C-methyl-D-erythritol 4-phosphate + NADP+  (cytosol)
   Genes: dxr [b0173]

10. 2-C-methyl-D-erythritol 4-phosphate cytidylyltransferase, EC 2.7.7.60
   2-C-methyl-D-erythritol 4-phosphate + CTP C9H12N3O14P3 + H+ → 4-(cytidine 5'-diphospho)-2-C-methyl-D-erythritol + Diphosphate  (cytosol)
   Genes: ispD [b2747]

11. 4-(cytidine 5'-diphospho)-2-C-methyl-D-erythritol kinase, EC 2.7.1.148
   4-(cytidine 5'-diphospho)-2-C-methyl-D-erythritol + ATP C10H12N5O13P3 → 2-phospho-4-(cytidine 5'-diphospho)-2-C-methyl-D-erythritol + ADP C10H12N5O10P2 + H+  (cytosol)
   Genes: ispE [b1208]

12. 2-C-methyl-D-erythritol 2,4-cyclodiphosphate synthase, EC 4.6.1.12
   2-phospho-4-(cytidine 5'-diphospho)-2-C-methyl-D-erythritol → 2-C-methyl-D-erythritol 2,4-cyclodiphosphate + CMP C9H12N3O8P  (cytosol)
   Genes: ispF [b2746]

13. 2C-methyl-D-erythritol 2,4 cyclodiphosphate dehydratase
   2-C-methyl-D-erythritol 2,4-cyclodiphosphate + H+ → 1-hydroxy-2-methyl-2-(E)-butenyl 4-diphosphate + H2O  (cytosol)
   Genes: ispG [b2515]

14. 1-hydroxy-2-methyl-2-(E)-butenyl 4-diphosphate reductase (dmpp), EC 1.17.1.2
   1-hydroxy-2-methyl-2-(E)-butenyl 4-diphosphate + H+ + NADH → Dimethylallyl diphosphate + H2O + NAD+  (cytosol)
   Genes: ispH [b0029]

15. Dimethylallyltranstransferase, EC 2.5.1.1
   Dimethylallyl diphosphate + Isopentenyl diphosphate → Geranyl diphosphate + Diphosphate  (cytosol)
   Genes: ispA [b0421]

16. Geranyltranstransferase, EC 2.5.1.10
   Geranyl diphosphate + Isopentenyl diphosphate → Farnesyl diphosphate + Diphosphate  (cytosol)
   Genes: ispA [b0421]

17. Heme O synthase, EC 2.5.1.-
   Farnesyl diphosphate + H2O + Protoheme C34H30FeN4O4 → Heme O C49H56FeN4O5 + Diphosphate  (cytosol)
   Genes: cyoE [b0428]

18. Octaprenyl pyrophosphate synthase, EC 2.5.1.90
   Farnesyl diphosphate + 5 Isopentenyl diphosphate → All-trans-Octaprenyl diphosphate + 5 Diphosphate  (cytosol)
   Genes: ispB [b3187]

19. 1,4-dihydroxy-2-naphthoate octaprenyltransferase
   1,4-Dihydroxy-2-naphthoate + All-trans-Octaprenyl diphosphate → 2-Demethylmenaquinone 8 + CO2 + H+ + Diphosphate  (cytosol)
   Genes: menA [b3930]

20. S-adenosylmethione:2-demethylmenaquinone methyltransferase
   2-Demethylmenaquinone 8 + S-Adenosyl-L-methionine → S-Adenosyl-L-homocysteine + H+ + Menaquinone 8  (cytosol)
   Genes: rraA [b3929]

21. L-aspartate oxidase
   asp-L + Menaquinone 8 → Iminoaspartate + Menaquinol 8  (cytosol)
   Genes: nadB [b2574]

22. Quinolinate synthase, EC 2.5.1.72
   Dihydroxyacetone phosphate + Iminoaspartate → 2 H2O + H+ + Phosphate + Quinolinate  (cytosol)
   Genes: nadA [b0750]

23. Nicotinate-nucleotide diphosphorylase (carboxylating), EC 2.4.2.19
   2 H+ + 5-Phospho-alpha-D-ribose 1-diphosphate + Quinolinate → CO2 + Nicotinate D-ribonucleotide + Diphosphate  (cytosol)
   Genes: nadC [b0109]

24. NNAT
   ATP C10H12N5O13P3 + H+ + Nicotinate D-ribonucleotide → Deamino-NAD+ + Diphosphate  (cytosol)
   Genes: nadD [b0639]

25. NAD synthase (nh3), EC 6.3.1.5, 6.3.5.1
   ATP C10H12N5O13P3 + Deamino-NAD+ + Ammonium → AMP C10H12N5O7P + H+ + NAD+ + Diphosphate  (cytosol)
   Genes: nadE [b1740]

26. Nicotinate-nucleotide dimethylbenzimidazole phosphoribosyltransferase, EC 2.4.2.21
   5,6-Dimethylbenzimidazole + Nicotinate D-ribonucleotide → N1-(5-Phospho-alpha-D-ribosyl)-5,6-dimethylbenzimidazole + H+ + Nicotinate  (cytosol)
   Genes: cobT [b1991]

27. Alpha-ribazole 5-phosphate phosphatase, EC 3.1.3.73
   N1-(5-Phospho-alpha-D-ribosyl)-5,6-dimethylbenzimidazole + H2O → Phosphate + N1-(alpha-D-ribosyl)-5,6-dimethylbenzimidazole  (cytosol)
   Genes: cobC [b0638]

28. Adenosylcobalamin 5'-phosphate synthase, EC 2.7.8.26
   Adenosine-GDP-cobinamide + N1-(alpha-D-ribosyl)-5,6-dimethylbenzimidazole → Adenosylcobalamin + GMP C10H12N5O8P + H+  (cytosol)
   Genes: cobS [b1992]

29. Cob(I)alamin adenosyltransferase, EC 2.5.1.17
   Adenosylcobalamin + Phosphate + Diphosphate → ATP C10H12N5O13P3 + Cob(I)alamin + H2O  (cytosol)
   Genes: btuR [b1270]

30. Cob(I)alamin adenosyltransferase, EC 2.5.1.17
   ATP C10H12N5O13P3 + Cob(I)alamin + H2O → Adenosylcobalamin + Phosphate + Diphosphate  (cytosol)
   Genes: btuR [b1270]

31. Nicotinic acid mononucleotide pyrophosphorylase, EC 6.3.4.21
   ATP C10H12N5O13P3 + H2O + Nicotinate + 5-Phospho-alpha-D-ribose 1-diphosphate → ADP C10H12N5O10P2 + Nicotinate D-ribonucleotide + Phosphate + Diphosphate  (cytosol)
   Genes: pncB [b0931]

32. Hydroxybenzoate octaprenyltransferase, EC 2.5.1.39
   4-Hydroxybenzoate + All-trans-Octaprenyl diphosphate → 3-Octaprenyl-4-hydroxybenzoate + Diphosphate  (cytosol)
   Genes: ubiA [b4040]

33. Octaprenyl-hydroxybenzoate decarboxylase, EC 4.1.1.98
   3-Octaprenyl-4-hydroxybenzoate + H+ → 2-Octaprenylphenol + CO2  (cytosol)
   Genes: ubiD [b3843] or ubiX [b2311]

34. 2-Octaprenylphenol hydroxylase
   2-Octaprenylphenol + 0.5 O2 → 2-Octaprenyl-6-hydroxyphenol  (cytosol)
   Genes: ubiB [b3835]

35. 2-octaprenyl-6-hydroxyphenol methylase, EC 2.1.1.222
   2-Octaprenyl-6-hydroxyphenol + S-Adenosyl-L-methionine → 2-Octaprenyl-6-methoxyphenol + S-Adenosyl-L-homocysteine + H+  (cytosol)
   Genes: ubiG [b2232]

36. 2-octaprenyl-6-methoxyphenol hydroxylase
   2-Octaprenyl-6-methoxyphenol + 0.5 O2 → 2-Octaprenyl-6-methoxy-1,4-benzoquinol  (cytosol)
   Genes: ubiH [b2907]

37. 2-Octaprenyl-6-methoxy-benzoquinol methylase, EC 2.1.1.201
   2-Octaprenyl-6-methoxy-1,4-benzoquinol + S-Adenosyl-L-methionine → 2-Octaprenyl-3-methyl-6-methoxy- 1,4-benzoquinol + S-Adenosyl-L-homocysteine + H+  (cytosol)
   Genes: ubiE [b3833]

38. 2-Octaprenyl-3-methyl-6-methoxy-1,4-benzoquinol hydroxylase
   2-Octaprenyl-3-methyl-6-methoxy- 1,4-benzoquinol + 0.5 O2 → 2-Octaprenyl-3-methyl-5-hydroxy-6-methoxy-1,4-benzoquinol  (cytosol)
   Genes: ubiF [b0662]

39. 3-Dimethylubiquinonol 3-methyltransferase, EC 2.1.1.64
   2-Octaprenyl-3-methyl-5-hydroxy-6-methoxy-1,4-benzoquinol + S-Adenosyl-L-methionine → S-Adenosyl-L-homocysteine + H+ + Ubiquinol-8  (cytosol)
   Genes: ubiG [b2232]

40. Undecaprenyl diphosphate synthase, EC 2.5.1, 2.5.1.31, 2.5.1.
   Farnesyl diphosphate + 8 Isopentenyl diphosphate → 8 Diphosphate + Undecaprenyl diphosphate  (cytosol)
   Genes: ispU [b0174]

41. 1-hydroxy-2-methyl-2-(E)-butenyl 4-diphosphate reductase (ipdp), EC 1.17.1.2
   1-hydroxy-2-methyl-2-(E)-butenyl 4-diphosphate + H+ + NADH → H2O + Isopentenyl diphosphate + NAD+  (cytosol)
   Genes: ispH [b0029]

42. IPDDIi
   Isopentenyl diphosphate → Dimethylallyl diphosphate  (cytosol)
   Genes: idi [b2889]

43. Pyridoxine 5'-phosphate synthase
   1-deoxy-D-xylulose 5-phosphate + NAD+ + O-Phospho-4-hydroxy-L-threonine → CO2 + 2 H2O + H+ + NADH + Pyridoxine 5'-phosphate + Phosphate  (cytosol)
   Genes: pdxA [b0052] and pdxJ [b2564]

44. PDX5PO_f
   O2 + Pyridoxine 5'-phosphate → Hydrogen peroxide + Pyridoxal 5'-phosphate  (cytosol)
   Genes: pdxH [b1638]

45. D-alanine transaminase
   ala-D + Pyridoxal 5'-phosphate → Pyridoxamine 5'-phosphate + Pyruvate  (cytosol)
   Genes: glyA [b2551]

46. Hypothetical enyme, EC 3.1.3.74
   H2O + Pyridoxamine 5'-phosphate → Phosphate + Pyridoxamine  (cytosol)

47. Pyridoxamine kinase, EC 2.7.1.35
   ATP C10H12N5O13P3 + Pyridoxamine → ADP C10H12N5O10P2 + H+ + Pyridoxamine 5'-phosphate  (cytosol)
   Genes: pdxK [b2418]

48. Pyridoxamine 5'-phosphate oxidase, EC 1.4.3.5
   H2O + O2 + Pyridoxamine 5'-phosphate → Hydrogen peroxide + Ammonium + Pyridoxal 5'-phosphate  (cytosol)
   Genes: pdxH [b1638]

49. Alanine transaminase
   ala-L + Pyridoxal 5'-phosphate → Pyridoxamine 5'-phosphate + Pyruvate  (cytosol)
   Genes: glyA [b2551]

50. PDX5PO_b
   Hydrogen peroxide + Pyridoxal 5'-phosphate → O2 + Pyridoxine 5'-phosphate  (cytosol)
   Genes: pdxH [b1638]

51. Pyridoxine 5-phosphate phosphatase, EC 3.1.3.74
   H2O + Pyridoxine 5'-phosphate → Phosphate + Pyridoxine  (cytosol)

52. Pyridoxine kinase, EC 2.7.1.35
   ATP C10H12N5O13P3 + Pyridoxine → ADP C10H12N5O10P2 + H+ + Pyridoxine 5'-phosphate  (cytosol)
   Genes: pdxK [b2418]

53. Pyridoxal 5-phosphate phosphatase, EC 3.1.3.74
   H2O + Pyridoxal 5'-phosphate → Phosphate + Pyridoxal  (cytosol)

54. Pyridoxal kinase, EC 2.7.1.35
   ATP C10H12N5O13P3 + Pyridoxal → ADP C10H12N5O10P2 + H+ + Pyridoxal 5'-phosphate  (cytosol)
   Genes: pdxK [b2418] or pdxY [b1636]

55. Thiazole phosphate synthesis
   ATP C10H12N5O13P3 + cys-L + 1-deoxy-D-xylulose 5-phosphate + tyr-L → 4-Hydroxy-benzyl alcohol + 4-Methyl-5-(2-phosphoethyl)-thiazole + ala-L + AMP C10H12N5O7P + CO2 + H2O + H+ + Diphosphate  (cytosol)
   Genes: iscS [b2530] and thiF [b3992] and (thiH [b3990] and thiG [b3991]) and thiI [b0423] and thiS [b4407]

56. Thiamine-phosphate diphosphorylase, EC 2.5.1.3
   2-Methyl-4-amino-5-hydroxymethylpyrimidine diphosphate + 4-Methyl-5-(2-phosphoethyl)-thiazole + H+ → Diphosphate + Thiamin monophosphate  (cytosol)
   Genes: thiE [b3993]

57. TMKr_b
   ADP C10H12N5O10P2 + H+ + Thiamin monophosphate → ATP C10H12N5O13P3 + Thiamin  (cytosol)

58. TMKr_f
   ATP C10H12N5O13P3 + Thiamin → ADP C10H12N5O10P2 + H+ + Thiamin monophosphate  (cytosol)

59. TMPKr_f
   ATP C10H12N5O13P3 + Thiamin monophosphate → ADP C10H12N5O10P2 + Thiamine diphosphate  (cytosol)
   Genes: thiL [b0417]

60. 2-oxoglutarate decarboxylase, EC 4.1.1.71
   2-Oxoglutarate + H+ + Thiamine diphosphate → CO2 + Succinate semialdehyde-thiamin diphosphate anion  (cytosol)
   Genes: menD [b2264]

61. 2-succinyl-6-hydroxy-2,4-cyclohexadiene 1-carboxylate synthase
   Isochorismate + Succinate semialdehyde-thiamin diphosphate anion → 2-Succinyl-6-hydroxy-2,4-cyclohexadiene-1-carboxylate + Pyruvate + Thiamine diphosphate  (cytosol)
   Genes: menD [b2264]

62. O-succinylbenzoate-CoA synthase, EC 4.2.1.113
   2-Succinyl-6-hydroxy-2,4-cyclohexadiene-1-carboxylate → H2O + O-Succinylbenzoate  (cytosol)
   Genes: menC [b2261]

63. O-succinylbenzoate-CoA ligase, EC 6.2.1.26
   ATP C10H12N5O13P3 + CoA + O-Succinylbenzoate → AMP C10H12N5O7P + Diphosphate + O-Succinylbenzoyl-CoA  (cytosol)
   Genes: menE [b2260]

64. Naphthoate synthase, EC 4.1.3.36
   O-Succinylbenzoyl-CoA → CoA + 1,4-Dihydroxy-2-naphthoate  (cytosol)
   Genes: menB [b2262]

65. TMPKr_b
   ADP C10H12N5O10P2 + Thiamine diphosphate → ATP C10H12N5O13P3 + Thiamin monophosphate  (cytosol)
   Genes: thiL [b0417]

66. 8-amino-7-oxononanoate synthase, EC 2.3.1.47
   ala-L + H+ + Pimeloyl-CoA → 8-Amino-7-oxononanoate + CO2 + CoA  (cytosol)
   Genes: bioF [b0776]

67. Adenosylmethionine-8-amino-7-oxononanoate transaminase, EC 2.6.1.62
   8-Amino-7-oxononanoate + S-Adenosyl-L-methionine → S-Adenosyl-4-methylthio-2-oxobutanoate + 7,8-Diaminononanoate  (cytosol)
   Genes: bioA [b0774]

68. Adenosylmethionine-8-amino-7-oxononanoate transaminase, EC 2.6.1.62
   S-Adenosyl-4-methylthio-2-oxobutanoate + 7,8-Diaminononanoate → 8-Amino-7-oxononanoate + S-Adenosyl-L-methionine  (cytosol)
   Genes: bioA [b0774]

69. 8-amino-7-oxononanoate synthase, EC 2.3.1.47
   8-Amino-7-oxononanoate + CO2 + CoA → ala-L + H+ + Pimeloyl-CoA  (cytosol)
   Genes: bioF [b0776]

70. Biotin synthase (ala-L producing)
   ala-L + Biotin + 2 H+ → cys-L + Dethiobiotin  (cytosol)
   Genes: bioB [b0775]

71. Biotin synthase (ala-L producing)
   cys-L + Dethiobiotin → ala-L + Biotin + 2 H+  (cytosol)
   Genes: bioB [b0775]

72. Gamma-glutamylcysteine synthetase, EC 6.3.2.2
   ATP C10H12N5O13P3 + cys-L + glu-L → ADP C10H12N5O10P2 + Gamma-L-Glutamyl-L-cysteine + H+ + Phosphate  (cytosol)
   Genes: gshA [b2688]

73. Glutathione synthetase, EC 6.3.2.3
   ATP C10H12N5O13P3 + Gamma-L-Glutamyl-L-cysteine + Glycine → ADP C10H12N5O10P2 + Reduced glutathione + H+ + Phosphate  (cytosol)
   Genes: gshB [b2947]

74. Glutathione oxidoreductase, EC 1.8.1.7
   2 Reduced glutathione + NADP+ → Oxidized glutathione + H+ + NADPH  (cytosol)
   Genes: gor [b3500]

75. Glutathione oxidoreductase, EC 1.8.1.7
   Oxidized glutathione + H+ + NADPH → 2 Reduced glutathione + NADP+  (cytosol)
   Genes: gor [b3500]

76. Phosphopantothenate-cysteine ligase, EC 6.3.2.5
   D-4'-Phosphopantothenate + CTP C9H12N3O14P3 + cys-L → N-((R)-4-Phosphopantothenoyl)-L-cysteine + CMP C9H12N3O8P + H+ + Diphosphate  (cytosol)

77. Phosphopantothenoylcysteine decarboxylase, EC 4.1.1.36
   N-((R)-4-Phosphopantothenoyl)-L-cysteine + H+ → CO2 + Pantetheine 4'-phosphate  (cytosol)

78. Pantetheine-phosphate adenylyltransferase, EC 2.7.7.3
   ATP C10H12N5O13P3 + H+ + Pantetheine 4'-phosphate → Dephospho-CoA + Diphosphate  (cytosol)
   Genes: coaD [b3634]

79. Dephospho-CoA kinase, EC 2.7.1.24
   ATP C10H12N5O13P3 + Dephospho-CoA → ADP C10H12N5O10P2 + CoA + H+  (cytosol)

80. DBTSr_b
   ADP C10H12N5O10P2 + Dethiobiotin + 3 H+ + Phosphate → ATP C10H12N5O13P3 + CO2 + 7,8-Diaminononanoate  (cytosol)
   Genes: bioD [b0778]

81. DBTSr_f
   ATP C10H12N5O13P3 + CO2 + 7,8-Diaminononanoate → ADP C10H12N5O10P2 + Dethiobiotin + 3 H+ + Phosphate  (cytosol)
   Genes: bioD [b0778]

82. Uroporphyrinogen methyltransferase, EC 2.1.1.107
   2 S-Adenosyl-L-methionine + Uroporphyrinogen III → 2 S-Adenosyl-L-homocysteine + Dihydrosirohydrochlorin + H+  (cytosol)
   Genes: hemX [b3803] or cysG [b3368]

83. Sirohydrochlorin dehydrogenase (NAD), EC 1.3.1.76
   Dihydrosirohydrochlorin + NAD+ → H+ + NADH + Sirohydrochlorin  (cytosol)
   Genes: cysG [b3368]

84. Sirohydrochlorin ferrochelatase, EC 4.99.1.4
   Fe2+ + Sirohydrochlorin → 3 H+ + Siroheme C42H36FeN4O16  (cytosol)
   Genes: cysG [b3368]

85. Glutamyl-tRNA synthetase, EC 6.1.1, 6.1.1.17, 6.1.1.24
   ATP C10H12N5O13P3 + glu-L + TRNA (Glu) → AMP C10H12N5O7P + L-Glutamyl-tRNA(Glu) + Diphosphate  (cytosol)
   Genes: gltX [b2400]

86. Glutamyl-tRNA reductase, EC 1.2.1.70
   L-Glutamyl-tRNA(Glu) + H+ + NADPH → L-Glutamate 1-semialdehyde + NADP+ + TRNA (Glu)  (cytosol)
   Genes: hemA [b1210]

87. G1SATi
   L-Glutamate 1-semialdehyde → 5-Amino-4-oxopentanoate  (cytosol)
   Genes: hemL [b0154]

88. Porphobilinogen synthase, EC 4.2.1.24
   2 5-Amino-4-oxopentanoate → 2 H2O + H+ + Porphobilinogen  (cytosol)
   Genes: hemB [b0369]

89. Hydroxymethylbilane synthase, EC 2.5.1.61, 4.3.1.8
   H2O + 4 Porphobilinogen → Hydroxymethylbilane + 4 Ammonium  (cytosol)
   Genes: hemC [b3805]

90. Uroporphyrinogen-III synthase, EC 4.2.1.75
   Hydroxymethylbilane → H2O + Uroporphyrinogen III  (cytosol)
   Genes: hemD [b3804]

91. Uroporphyrinogen decarboxylase (uroporphyrinogen III), EC 4.1.1.37
   4 H+ + Uroporphyrinogen III → 4 CO2 + Coproporphyrinogen III  (cytosol)
   Genes: hemE [b3997]

92. Coproporphyrinogen oxidase (O2 required), EC 1.3.3.3
   Coproporphyrinogen III + 2 H+ + O2 → 2 CO2 + 2 H2O + Protoporphyrinogen IX  (cytosol)
   Genes: hemF [b2436]

93. Protoporphyrinogen oxidase (aerobic), EC 1.3.3.4
   1.5 O2 + Protoporphyrinogen IX → 3 H2O + Protoporphyrin  (cytosol)
   Genes: hemG [b3850]

94. Ferrochelatase, EC 4.99.1.1
   Fe2+ + Protoporphyrin → 2 H+ + Protoheme C34H30FeN4O4  (cytosol)
   Genes: hemH [b0475]

95. O-Phospho-4-hydroxy-L-threonine:2-oxoglutarate aminotransferase, EC 2.6.1.52
   glu-L + 2-Oxo-3-hydroxy-4-phosphobutanoate → 2-Oxoglutarate + O-Phospho-4-hydroxy-L-threonine  (cytosol)
   Genes: serC [b0907]

96. O-Phospho-4-hydroxy-L-threonine:2-oxoglutarate aminotransferase, EC 2.6.1.52
   2-Oxoglutarate + O-Phospho-4-hydroxy-L-threonine → glu-L + 2-Oxo-3-hydroxy-4-phosphobutanoate  (cytosol)
   Genes: serC [b0907]

97. Erythronate 4-phosphate (4per) dehydrogenase, EC 1.1.1.290
   H+ + NADH + 2-Oxo-3-hydroxy-4-phosphobutanoate → 4-Phospho-D-erythronate + NAD+  (cytosol)
   Genes: pdxB [b2320]

98. Erythrose 4-phosphate dehydrogenase, EC 1.2.1.72
   4-Phospho-D-erythronate + 2 H+ + NADH → D-Erythrose 4-phosphate + H2O + NAD+  (cytosol)
   Genes: epd [b2927]

99. Erythrose 4-phosphate dehydrogenase, EC 1.2.1.72
   D-Erythrose 4-phosphate + H2O + NAD+ → 4-Phospho-D-erythronate + 2 H+ + NADH  (cytosol)
   Genes: epd [b2927]

100. Erythronate 4-phosphate (4per) dehydrogenase, EC 1.1.1.290
   4-Phospho-D-erythronate + NAD+ → H+ + NADH + 2-Oxo-3-hydroxy-4-phosphobutanoate  (cytosol)
   Genes: pdxB [b2320]

101. 4-Hydroxy-L-threonine synthase, EC 4.2.3, 4.2.3.1
   H2O + O-Phospho-4-hydroxy-L-threonine → 4-Hydroxy-L-threonine + Phosphate  (cytosol)
   Genes: thrC [b0004]

102. 4-amino-2-methyl-5-phosphomethylpyrimidine synthetase
   5-amino-1-(5-phospho-D-ribosyl)imidazole + H2O → 4-Amino-2-methyl-5-phosphomethylpyrimidine + 2 Formate + 4 H+  (cytosol)
   Genes: thiC [b3994]

103. Phosphomethylpyrimidine kinase, EC 2.7.4.7
   4-Amino-2-methyl-5-phosphomethylpyrimidine + ATP C10H12N5O13P3 → 2-Methyl-4-amino-5-hydroxymethylpyrimidine diphosphate + ADP C10H12N5O10P2  (cytosol)
   Genes: thiD [b2103]

104. Aspartate 1-decarboxylase, EC 4.1.1.11, 4.1.1.15
   asp-L + H+ → ala-B + CO2  (cytosol)
   Genes: panD [b0131]

105. Pantothenate synthase, EC 6.3.2.1
   ala-B + ATP C10H12N5O13P3 + (R)-Pantoate → AMP C10H12N5O7P + H+ + (R)-Pantothenate + Diphosphate  (cytosol)
   Genes: panC [b0133]

106. Pantothenate kinase, EC 2.7.1.33
   ATP C10H12N5O13P3 + (R)-Pantothenate → D-4'-Phosphopantothenate + ADP C10H12N5O10P2 + H+  (cytosol)
   Genes: coaA [b3974]

107. L-aspartate oxidase
   asp-L + Ubiquinone-8 → Iminoaspartate + Ubiquinol-8  (cytosol)
   Genes: nadB [b2574]

108. L-aspartate oxidase, EC 1.5.99
   asp-L + Fumarate → Iminoaspartate + Succinate  (cytosol)
   Genes: nadB [b2574]

109. L-aspartate oxidase, EC 1.4.3.16
   asp-L + O2 → Hydrogen peroxide + Iminoaspartate  (cytosol)
   Genes: nadB [b2574]

110. Biotin sulfoxide reductase
   D-biotin d-sulfoxide + H+ + NADH → Biotin + H2O + NAD+  (cytosol)
   Genes: bisC [b3551]

111. Biotin sulfoxide reductase, EC 1.-.-.-
   D-biotin d-sulfoxide + H+ + NADPH → Biotin + H2O + NADP+  (cytosol)
   Genes: bisC [b3551]

112. Chorismate pyruvate lyase, EC 4.1.3.40
   Chorismate → 4-Hydroxybenzoate + Pyruvate  (cytosol)
   Genes: ubiC [b4039]

113. 3,4-Dihydroxy-2-butanone-4-phosphate synthase, EC 4.1.99.12
   ru5p-D → 3,4-dihydroxy-2-butanone 4-phosphate + Formate + H+  (cytosol)
   Genes: ribB [b3041]

114. Riboflavin synthase, EC 2.5.1.78, 2.5.1.9
   4-(1-D-Ribitylamino)-5-aminouracil + 3,4-dihydroxy-2-butanone 4-phosphate → 6,7-Dimethyl-8-(1-D-ribityl)lumazine + 2 H2O + Phosphate  (cytosol)
   Genes: ribC [b1662]

115. Riboflavin synthase, EC 2.5.1.9
   2 6,7-Dimethyl-8-(1-D-ribityl)lumazine → 4-(1-D-Ribitylamino)-5-aminouracil + Riboflavin C17H20N4O6  (cytosol)
   Genes: ribE [b0415]

116. Riboflavin kinase, EC 2.7.1.26
   ATP C10H12N5O13P3 + Riboflavin C17H20N4O6 → ADP C10H12N5O10P2 + FMN C17H19N4O9P + H+  (cytosol)
   Genes: ribF [b0025]

117. FMN adenylyltransferase, EC 2.7.7.2
   ATP C10H12N5O13P3 + FMN C17H19N4O9P + H+ → FAD + Diphosphate  (cytosol)
   Genes: ribF [b0025]

118. 1-Deoxy-D-xylulose kinase, EC 2.7.1
   ATP C10H12N5O13P3 + 1-deoxy-D-xylulose → ADP C10H12N5O10P2 + 1-deoxy-D-xylulose 5-phosphate + H+  (cytosol)
   Genes: xylB [b3564]

119. GTP cyclohydrolase II (25drapp), EC 3.5.4.25
   GTP C10H12N5O14P3 + 3 H2O → 2,5-Diamino-6-(ribosylamino)-4-(3H)-pyrimidinone 5'-phosphate + Formate + 2 H+ + Diphosphate  (cytosol)
   Genes: ribA [b1277]

120. Diaminohydroxyphosphoribosylaminopryrimidine deaminase (25drapp), EC 3.5.4.26
   2,5-Diamino-6-(ribosylamino)-4-(3H)-pyrimidinone 5'-phosphate + H2O + H+ → 5-Amino-6-(5'-phosphoribosylamino)uracil + Ammonium  (cytosol)
   Genes: ribD [b0414]

121. 5-amino-6-(5-phosphoribosylamino)uracil reductase, EC 1.1.1.193
   5-Amino-6-(5'-phosphoribosylamino)uracil + H+ + NADPH → 5-Amino-6-(5'-phosphoribitylamino)uracil + NADP+  (cytosol)
   Genes: ribD [b0414]

122. Pyrimidine phosphatase, EC 3.1.3.-, 3.1.3.104
   5-Amino-6-(5'-phosphoribitylamino)uracil + H2O → 4-(1-D-Ribitylamino)-5-aminouracil + Phosphate  (cytosol)

123. GTP cyclohydrolase I, EC 3.5.4.16
   GTP C10H12N5O14P3 + H2O → 2-Amino-4-hydroxy-6-(erythro-1,2,3-trihydroxypropyl)dihydropteridine triphosphate + Formate  (cytosol)
   Genes: folE [b2153]

124. Dihydroneopterin triphosphate pyrophosphatase, EC 3.6.1.67
   2-Amino-4-hydroxy-6-(erythro-1,2,3-trihydroxypropyl)dihydropteridine triphosphate + H2O → Dihydroneopterin monophosphate + H+ + Diphosphate  (cytosol)
   Genes: nudB [b1865] or mutT [b0099]

125. Dihydroneopterin monophosphate dephosphorylase, EC 3.6.1, 3.6.1.-
   Dihydroneopterin monophosphate + H2O → Dihydroneopterin + Phosphate  (cytosol)

126. DHNPA2
   Dihydroneopterin → 6-hydroxymethyl dihydropterin + Glycolaldehyde  (cytosol)
   Genes: folB [b3058]

127. 6-hydroxymethyl-dihydropterin pyrophosphokinase, EC 2.7.6.3
   6-hydroxymethyl dihydropterin + ATP C10H12N5O13P3 → 6-hydroxymethyl-dihydropterin pyrophosphate + AMP C10H12N5O7P + H+  (cytosol)
   Genes: folK [b0142]

128. Hydroxyethylthiazole kinase, EC 2.7.1.50
   4-Methyl-5-(2-hydroxyethyl)-thiazole + ATP C10H12N5O13P3 → 4-Methyl-5-(2-phosphoethyl)-thiazole + ADP C10H12N5O10P2 + H+  (cytosol)
   Genes: thiM [b2104]

129. Hydroxymethylpyrimidine kinase (ATP), EC 2.7.1.49
   4-Amino-5-hydroxymethyl-2-methylpyrimidine + ATP C10H12N5O13P3 → 4-Amino-2-methyl-5-phosphomethylpyrimidine + ADP C10H12N5O10P2 + H+  (cytosol)
   Genes: thiD [b2103] or pdxK [b2418]

130. ICHORSi
   Chorismate → Isochorismate  (cytosol)
   Genes: menF [b2265] or entC [b0593]

131. Isochorismatase, EC 3.3.2.1
   H2O + Isochorismate → 2,3-Dihydro-2,3-dihydroxybenzoate + Pyruvate  (cytosol)
   Genes: entB [b0595]

132. 2,3-dihydro-2,3-dihydroxybenzoate dehydrogenase, EC 1.3.1.28
   2,3-Dihydro-2,3-dihydroxybenzoate + NAD+ → 2,3-Dihydroxybenzoate + H+ + NADH  (cytosol)
   Genes: entA [b0596]

133. 2,3-dihydro-2,3-dihydroxybenzoate dehydrogenase, EC 1.3.1.28
   2,3-Dihydroxybenzoate + H+ + NADH → 2,3-Dihydro-2,3-dihydroxybenzoate + NAD+  (cytosol)
   Genes: entA [b0596]

134. 2,3-dihydroxybenzoate adenylate synthase, EC 2.7.7.58
   2,3-Dihydroxybenzoate + ATP C10H12N5O13P3 → (2,3-Dihydroxybenzoyl)adenylate + Diphosphate  (cytosol)
   Genes: entE [b0594]

135. 2,3-dihydroxybenzoate adenylate synthase, EC 2.7.7.58
   (2,3-Dihydroxybenzoyl)adenylate + Diphosphate → 2,3-Dihydroxybenzoate + ATP C10H12N5O13P3  (cytosol)
   Genes: entE [b0594]

136. Enterochelin synthase
   3 (2,3-Dihydroxybenzoyl)adenylate + 3 L-seryl-AMP → 6 AMP C10H12N5O7P + Enterochelin + 6 H+  (cytosol)
   Genes: entD [b0583]

137. 3-methyl-2-oxobutanoate hydroxymethyltransferase, EC 2.1.2.11
   3-Methyl-2-oxobutanoate + H2O + 5,10-Methylenetetrahydrofolate → 2-Dehydropantoate + 5,6,7,8-Tetrahydrofolate  (cytosol)
   Genes: panB [b0134]

138. 2-dehydropantoate 2-reductase, EC 1.1.1.169
   2-Dehydropantoate + H+ + NADPH → NADP+ + (R)-Pantoate  (cytosol)
   Genes: panE [b0425] or ilvC [b3774]

139. NAD diphosphatase, EC 3.6.1.22, 3.6.1.9
   H2O + NAD+ → AMP C10H12N5O7P + 2 H+ + NMN C11H14N2O8P  (cytosol)
   Genes: ligA [b2411]

140. Nicotinamide-nucleotide adenylyltransferase, EC 2.7.7.1, 2.7.7.18
   ATP C10H12N5O13P3 + H+ + NMN C11H14N2O8P → NAD+ + Diphosphate  (cytosol)
   Genes: nadD [b0639]

141. Nicotinamide-nucleotide amidase, EC 3.5.1.42
   H2O + NMN C11H14N2O8P → Ammonium + Nicotinate D-ribonucleotide  (cytosol)

142. NMN nucleosidase, EC 3.2.2.14
   H2O + NMN C11H14N2O8P → H+ + Nicotinamide + Alpha-D-Ribose 5-phosphate  (cytosol)

143. Nicotinamidase, EC 3.5.1.19
   H2O + Nicotinamide → Nicotinate + Ammonium  (cytosol)
   Genes: pncA [b1768]

144. NAD diphosphatase (extracellular), EC 3.6.1.22, 3.6.1.9
   H2O + NAD+ → AMP C10H12N5O7P + 2 H+ + NMN C11H14N2O8P  (extracellular space)

145. NAD kinase, EC 2.7.1.23
   ATP C10H12N5O13P3 + NAD+ → ADP C10H12N5O10P2 + H+ + NADP+  (cytosol)
   Genes: nadK [b2615]

146. NADP phosphatase, EC 3.1.3.-, 3.1.3.1, 3.1.3.2
   H2O + NADP+ → NAD+ + Phosphate  (cytosol)

147. Adenosyl cobinamide phosphate guanyltransferase, EC 2.7.7.62
   Adenosyl cobinamide phosphate + GTP C10H12N5O14P3 + H+ → Adenosine-GDP-cobinamide + Diphosphate  (cytosol)
   Genes: cobU [b1993]

148. Adenosyl cobinamide kinase, EC 2.7.1.156
   Adenosyl cobinamide + ATP C10H12N5O13P3 → Adenosyl cobinamide phosphate + ADP C10H12N5O10P2 + H+  (cytosol)
   Genes: cobU [b1993]

149. Cobinamide adenyltransferase
   ATP C10H12N5O13P3 + Cobinamide + H2O → Adenosyl cobinamide + Phosphate + Diphosphate  (cytosol)
   Genes: btuR [b1270]

150. Cobinamide adenyltransferase
   Adenosyl cobinamide + Phosphate + Diphosphate → ATP C10H12N5O13P3 + Cobinamide + H2O  (cytosol)
   Genes: btuR [b1270]

151. (L-seryl)adenylate synthase
   ATP C10H12N5O13P3 + H+ + ser-L → Diphosphate + L-seryl-AMP  (cytosol)
   Genes: entF [b0586]

152. (L-seryl)adenylate synthase
   Diphosphate + L-seryl-AMP → ATP C10H12N5O13P3 + H+ + ser-L  (cytosol)
   Genes: entF [b0586]

Subsystem: Cofactor and Prosthetic Group Biosynthesis